Folate biosynthesis in an organism or community that the file does not name
Subsystem of SRR9274897.asm1 (Gibbons-Lab/2021_microbiome_course_data), a genome-scale metabolic model of an organism or community that the file does not name. It holds 6 reactions and 4 genes.
The model file names no subsystems; reactions are grouped by the subsystem or pathway that their identifiers have in BiGG, VMH, KEGG or MetaCyc, so a group may be only a fragment of its pathway.

reaction | equation | compartment | EC | gene rule | PMID
DACL | 4-aminobenzoate-glutamate + H2O + H+ <=> 4-Aminobenzoate + D-Glutamate | cytosol | - | - | -
DHPS: Dihydropteroate synthase | 2 Amino 4 hydroxy 6 hydroxymethyl 7 8 dihydropteridine + 4-Aminobenzoate => Dihydropteroate + H2O | cytosol | - | k141_52_131 | -
DHFOR: Dihydrofolate:NAD+ oxidoreductase | Folate + H+ + Nicotinamide adenine dinucleotide - reduced => 7,8-Dihydrofolate + Nicotinamide adenine dinucleotide | cytosol | 1.5.1.3 | k141_139_70 | -
DHNPA_1: Dihydroneopterin aldolase | Dihydroneopterin => 2 Amino 4 hydroxy 6 hydroxymethyl 7 8 dihydropteridine + Glycolaldehyde | cytosol | - | k141_139_143 or k141_48_13 | -
THFOR1: 5,6,7,8-Tetrahydrofolate:NAD+ oxidoreductase | Folate + 2 H+ + 2 Nicotinamide adenine dinucleotide - reduced => 2 Nicotinamide adenine dinucleotide + 5,6,7,8-Tetrahydrofolate | cytosol | 1.5.1.3 | k141_139_70 | -
THFOR2: 5,6,7,8-Tetrahydrofolate:NADP+ oxidoreductase | Folate + 2 H+ + 2 Nicotinamide adenine dinucleotide phosphate - reduced => 2 Nicotinamide adenine dinucleotide phosphate + 5,6,7,8-Tetrahydrofolate | cytosol | 1.5.1.3 | k141_139_70 | -

Genes: k141_139_70, k141_139_143, k141_48_13, k141_52_131